ST32124_grampos_2022gapclosed (jeremymchacon/comets_protocols): Membrane Metabolism
Organism: an organism or community that the file does not name
20 reactions and 8 genes.
The model file names no subsystems; reactions are grouped by the subsystem or pathway that their identifiers have in BiGG, VMH, KEGG or MetaCyc, so a group may be only a fragment of its pathway.

reaction | equation | compartment | EC | gene rule | PMID
FASm220 | 3 H+ + (S)-Methylmalonyl-CoA + 2 NADPH + Arachidic acid -> CO2 + CoA + H2O + 2 NADP+ + Methyl behenic acid | cytosol | - | ST2760737110 | -
FASm240 | 3 H+ + (S)-Methylmalonyl-CoA + 2 NADPH + Methyl behenic acid -> CO2 + CoA + H2O + 2 NADP+ + Dimethyl lignoceric acid | cytosol | - | ST2760737110 | -
FASm260 | 3 H+ + (S)-Methylmalonyl-CoA + 2 NADPH + Dimethyl lignoceric acid -> CO2 + CoA + H2O + 2 NADP+ + Tri-methyl hexacosanoate | cytosol | - | ST2760737110 | -
FASm280 | 3 H+ + (S)-Methylmalonyl-CoA + 2 NADPH + Tri-methyl hexacosanoate -> CO2 + CoA + H2O + 2 NADP+ + Tetra-methyl octacosanoate | cytosol | - | ST2760737110 | -
PDIMAS | 2 H+ + 2 Tetra-methyl octacosanoate + Phthiocerol A -> 2 H2O + Phthiocerol dimycocerosate A (Mtb) | cytosol | - | ST2760742412 | -
PPDIMAS | 2 H+ + 2 Tetra-methyl octacosanoate + Phenolphtiocerol -> 2 H2O + Phenol phthiocerol dimycocerosate (Mtb) | cytosol | - | ST2760742412 | -
GGLUCT2 | 5 L Glutamyl L alanine -> L-Alanine + 5-Oxoproline | cytosol | - | - | -
AACPS11 | 4-Hydroxybenzoate + Acyl carrier protein + ATP -> AMP + Diphosphate + 4-hydroxybenzoyl ACP | cytosol | - | - | -
FASPHDCA | 24 H+ + 8 Malonyl-[acyl-carrier protein] + 16 NADPH + 4-hydroxybenzoyl ACP -> 8 Acyl carrier protein + 8 CO2 + 8 H2O + 16 NADP+ + Phenol palmitic acid ACP | cytosol | - | - | -
ARACHTA | Acyl carrier protein + Arachidyl coenzyme A <-> CoA + Eicosanoyl-ACP (n-C20:0) | cytosol | - | - | -
PREPTHS | 14 H+ + 2 Malonyl-CoA + 2 (S)-Methylmalonyl-CoA + 10 NADPH + Eicosanoyl-ACP (n-C20:0) -> 2 CO2 + 4 CoA + 5 H2O + 10 NADP+ + Phthiocerol precursor bound ACP | cytosol | - | G_ST2760736375 and ST2760736742 and ST2760737114 and ST2760742413 and ST2760742582 | -
PREPHACPH | H2O + Phthiocerol precursor bound ACP -> Acyl carrier protein + H+ + Phthiocerol precursor | cytosol | - | ST2760737461 | -
PREPTTA | Acyl carrier protein + Phthiocerol precursor bound coenzyme A <-> CoA + Phthiocerol precursor bound ACP | cytosol | - | - | -
FACOALPREPH | ATP + CoA + Phthiocerol precursor -> AMP + Diphosphate + Phthiocerol precursor bound coenzyme A | cytosol | - | ST2760742412 | -
PHTHDLS | H+ + Phthiocerol precursor -> CO2 + Phthiodolone | cytosol | - | - | -
PHTHS | S-Adenosyl-L-methionine + NADPH + Phthiodolone -> S-Adenosyl-L-homocysteine + NADP+ + Phthiocerol A | cytosol | - | - | -
PREPTHS2 | 14 H+ + 2 Malonyl-CoA + 2 (S)-Methylmalonyl-CoA + 10 NADPH + Phenol palmitic acid ACP -> 2 CO2 + 4 CoA + 5 H2O + 10 NADP+ + Phenolic phthiocerol precursor bound ACP | cytosol | - | G_ST2760736375 and ST2760736742 and ST2760737114 and ST2760742413 and ST2760742582 | -
PREPPACPH | H2O + Phenolic phthiocerol precursor bound ACP -> Acyl carrier protein + H+ + Phenolic phthiocerol precursor | cytosol | - | ST2760737461 | -
PHTHDLS2 | H+ + Phenolic phthiocerol precursor -> CO2 + Phenolic phthiodiolone | cytosol | - | - | -
PHTHS2 | S-Adenosyl-L-methionine + NADPH + Phenolic phthiodiolone -> S-Adenosyl-L-homocysteine + NADP+ + Phenolphtiocerol | cytosol | - | - | -